One subsystem of AGORA2 Escherichia coli FRIK2001, a genome-scale metabolic model of Escherichia coli FRIK2001, version 2.01: 3 reactions and 2 genes.

1. 3-Hydroxy-OPC4-CoA :NAD+ Oxidoreductase
   3-Hydroxy-OPC4-CoA + NAD+ <-> 3-Oxo-OPC4-CoA + H+ + NADH  (cytosol)
   Genes: BD69_RS27415 or BD69_RS19280

2. 3-Hydroxy-OPC6-CoA:NAD+ Oxidoreductase
   3-Hydroxy-OPC6-CoA + NAD+ <-> 3-Oxo-OPC6-CoA + H+ + NADH  (cytosol)
   Genes: BD69_RS27415 or BD69_RS19280

3. 3-Hydroxy-OPC8-CoA:NAD+ Oxidoreductase
   3-Hydroxy-OPC8-CoA + NAD+ <-> 3-Oxo-OPC8-CoA + H+ + NADH  (cytosol)
   Genes: BD69_RS19280 or BD69_RS27415

Subsystem: Fatty acid biosynthesis